AGORA2 Escherichia coli P0304799 3: Heme synthesis
Organism: Escherichia coli P0304799 3
9 reactions and 9 genes.

- Fe2+ + Protoporphyrin → 2 H+ + Protoheme in the cytosol. Ferrochelatase, Cytosol, encoded by ECP03047993_RS05780 or ECP03047993_RS02610. MetaNetX MNXR70157.
- Farnesyl diphosphate + H2O + Protoheme → Heme O + Diphosphate in the cytosol. Heme O synthase (EC 2.5.1.-), encoded by ECP03047993_RS05540. MetaNetX MNXR83103.
- L-Glutamate 1-semialdehyde ⇌ 5-Amino-4-oxopentanoate in the cytosol. glutamate-1-semialdehyde aminotransferase (EC 5.4.3.8), encoded by ECP03047993_RS03950. MetaNetX MNXR2422.
- 2 5-Amino-4-oxopentanoate → 2 H2O + H+ + Porphobilinogen in the cytosol. Porphobilinogen Synthase (EC 4.2.1.24), encoded by ECP03047993_RS05235. Rhea 24067; KEGG R00036; MetaNetX MNXR103095.
- H2O + 4 Porphobilinogen → Hydroxymethylbilane + 4 Ammonium in the cytosol. Hydroxymethylbilane Synthase (EC 2.5.1.61, 4.3.1.8), encoded by ECP03047993_RS24420. Rhea 13188; KEGG R00084; MetaNetX MNXR100658.
- Hydroxymethylbilane → H2O + Uroporphyrinogen III in the cytosol. Uroporphyrinogen-Iii Synthase (EC 4.2.1.75), encoded by ECP03047993_RS24415. KEGG R03165; MetaNetX MNXR105139.
- 4 H+ + Uroporphyrinogen III → 4 CO2 + Coproporphyrinogen III in the cytosol. Uroporphyrinogen Decarboxylase (Uroporphyrinogen Iii) (EC 4.1.1.37), encoded by ECP03047993_RS25450. KEGG R03197; MetaNetX MNXR105140.
- Coproporphyrinogen III + 2 H+ + O2 → 2 CO2 + 2 H2O + Protoporphyrinogen IX in the cytosol. Coproporphyrinogen Oxidase (O2 Required) (EC 1.3.3.3), encoded by ECP03047993_RS16620. Rhea 18260; KEGG R03220; MetaNetX MNXR96880.
- UroporphyrinogenI + 4 H+ → 4 CO2 + Coproporphyrinogen I in the cytosol. uroporphyrinogen decarboxylase (uroporphyrinogen I) (EC 4.1.1.37), encoded by ECP03047993_RS25450. MetaNetX MNXR5289.